One subsystem of EMBL GEMs Lactobacillus rhamnosus GG GG ATCC 53103, a genome-scale metabolic model of Lactobacillus rhamnosus GG GG ATCC 53103: 3 reactions and 5 genes.
The model file names no subsystems; reactions are grouped by the subsystem or pathway that their identifiers have in BiGG, VMH, KEGG or MetaCyc, so a group may be only a fragment of its pathway.

- L-Malate + Nicotinamide adenine dinucleotide -> CO2 + Nicotinamide adenine dinucleotide - reduced + Pyruvate in the cytosol. Malic enzyme (NAD) (EC 1.1.1.39), encoded by WP_005684057.1.
- H2O + Diphosphate -> H+ + 2 Phosphate in the cytosol. Inorganic diphosphatase (EC 3.6.1.1), encoded by EL173_RS03805 or EL173_RS07415 or ppx or WP_015765074.1.
- H2O + Inorganic triphosphate -> H+ + Phosphate + Diphosphate in the cytosol. Inorganic triphosphatase (EC 3.6.1.25), encoded by ppx or WP_015765074.1.

Subsystem: Anaplerotic Reactions